One subsystem of NceranaePA08_1199 (maureencarey/paradigm), a genome-scale metabolic model of an organism or community that the file does not name: 10 reactions and 7 genes.
The model file names no subsystems; reactions are grouped by the subsystem or pathway that their identifiers have in BiGG, VMH, KEGG or MetaCyc, so a group may be only a fragment of its pathway.

reaction | equation | compartment | EC | gene rule | PMID
Ribose-5-phosphate isomerase | Alpha-D-Ribose 5-phosphate => D-Ribulose 5-phosphate | cytoplasm | 5.3.1.6 | AAJ76_400030579-t41_1-p1 | -
Ribulose 5-phosphate 3-epimerase | D-Ribulose 5-phosphate => D-Xylulose 5-phosphate | cytoplasm | 5.1.3.1 | AAJ76_600077747-t41_1-p1 | -
Transketolase | Alpha-D-Ribose 5-phosphate + D-Xylulose 5-phosphate => Glyceraldehyde 3-phosphate + Sedoheptulose 7-phosphate | cytoplasm | 2.2.1.1 | AAJ76_1900055189-t41_1-p1 | -
Phosphofructokinase (s7p) | ATP + Sedoheptulose 7-phosphate => ADP + H+ + Sedoheptulose 1,7-bisphosphate | cytoplasm | 2.7.1.11 | (AAJ76_400035759-t41_1-p1 and AAJ76_400035759-t41_1-p1) or AAJ76_400035759-t41_1-p1 | -
Transketolase | D-Erythrose 4-phosphate + D-Xylulose 5-phosphate => D-Fructose 6-phosphate + Glyceraldehyde 3-phosphate | cytoplasm | 2.2.1.1 | AAJ76_1900055189-t41_1-p1 | -
Ribulose 5-Phosphate 3-Epimerase | 2 D-Ribulose 5-phosphate => 2 D-Xylulose 5-phosphate | cytoplasm | - | - | -
Glucose 6-phosphate dehydrogenase | D-Glucose 6-phosphate + NADP+ => 6-phospho-D-glucono-1,5-lactone + H+ + NADPH | cytoplasm | 1.1.1.363, 1.1.1.49 | AAJ76_1600026917-t41_1-p1 | -
6-phosphogluconolactonase | 6-phospho-D-glucono-1,5-lactone + H2O => 6-Phospho-D-gluconate + H+ | cytoplasm | 3.1.1.31 | AAJ76_8100015412 | -
Phosphogluconate dehydrogenase | 6-Phospho-D-gluconate + NADP+ => CO2 + NADPH + D-Ribulose 5-phosphate | cytoplasm | 1.1.1.351, 1.1.1.44 | AAJ76_3000130927-t41_1-p1 | -
6-Phosphogluconolactonase | 3 6-phospho-D-glucono-1,5-lactone + 3 H2O => 3 6-Phospho-D-gluconate + 3 H+ | cytoplasm | - | - | -

Subsystem: Pentose phosphate pathway